Cardiolipin Biosynthesis CL(i-13:0/14:0/a-25:0/a-25:0) (SMP0231496)

Organism: Homo sapiens
Category: Metabolite Pathway / Metabolic

Summary
Cardiolipin (CL) is an important component of the inner mitochondrial membrane where it constitutes about 20% of the total lipid composition. It is essential for the optimal function of numerous enzymes that are involved in mitochondrial energy metabolism (Wikipedia). Cardiolipin biosynthesis occurs mainly in the mitochondria, but there also exists an alternative synthesis route for CDP-diacylglycerol that takes place in the endoplasmic reticulum. This second route may supplement this pathway. All membrane-localized enzymes are coloured dark green in the image. First, dihydroxyacetone phosphate (or glycerone phosphate) from glycolysis is used by the cytosolic enzyme glycerol-3-phosphate dehydrogenase [NAD(+)] to synthesize sn-glycerol 3-phosphate. Second, the mitochondrial outer membrane enzyme glycerol-3-phosphate acyltransferase esterifies an acyl-group to the sn-1 position of sn-glycerol 3-phosphate to form 1-acyl-sn-glycerol 3-phosphate (lysophosphatidic acid or LPA). Third, the enzyme 1-acyl-sn-glycerol-3-phosphate acyltransferase converts LPA into phosphatidic acid (PA or 1,2-diacyl-sn-glycerol 3-phosphate) by esterifying an acyl-group to the sn-2 position of the glycerol backbone. PA is then transferred to the inner mitochondrial membrane to continue cardiolipin synthesis. Fourth, magnesium-dependent phosphatidate cytidylyltransferase catalyzes the conversion of PA into CDP-diacylglycerol. Fifth, CDP-diacylglycerol--glycerol-3-phosphate 3-phosphatidyltransferase synthesizes phosphatidylglycerophosphate (PGP). Sixth, phosphatidylglycerophosphatase and protein-tyrosine phosphatase dephosphorylates PGP to form phosphatidylglycerol (PG). Last, cardiolipin synthase catalyzes the synthesis of cardiolipin by transferring a phosphatidyl group from a second CDP-diacylglycerol to PG. It requires a divalent metal cation cofactor.

Proteins
Glycerol-3-phosphate dehydrogenase [NAD(+)], cytoplasmic (GPD1, P21695); 1-Acyl-sn-glycerol-3-phosphate acyltransferase epsilon (AGPAT5, Q9NUQ2); Phosphatidate cytidylyltransferase 2 (CDS2, O95674); CDP-diacylglycerol--glycerol-3-phosphate 3-phosphatidyltransferase, mitochondrial (PGS1, Q32NB8); Phosphatidylglycerophosphatase and protein-tyrosine phosphatase 1 (PTPMT1, Q8WUK0); Cardiolipin synthase (CRLS1, Q9UJA2); Glycerol-3-phosphate acyltransferase

Genes in the diagram
GPAM

Metabolites
CDP-DG(a-25:0/a-25:0); Coenzyme A; Cytidine monophosphate; Cytidine triphosphate; Dihydroxyacetone phosphate; Glycerol 3-phosphate; Hydrogen Ion; Isotridecanoyl-CoA; LysoPA(i-13:0/0:0); NAD; NADH; PG(16:0/16:0); Phosphate; Pyrophosphate; Tetradecanoyl-CoA ; Water

Reactions among these elements
1. Dihydroxyacetone phosphate + NADH => Glycerol 3-phosphate + NAD; enzyme: Glycerol-3-phosphate dehydrogenase [NAD(+)], cytoplasmic (GPD1)
2. Isotridecanoyl-CoA + Glycerol 3-phosphate => Coenzyme A + LysoPA(i-13:0/0:0); enzyme: Glycerol-3-phosphate acyltransferase (GPAM)

References
PMID 16678169, PMID 21173190, PMID 22409430, PMID 16460752, PMID 24549054, PMID 7772607, PMID 14702039, PMID 17974005